# O-Antigen nucleotide sugar biosynthesis - Exiguobacterium sp. N4-1P
KEGG pathway exi00541
Organism: Exiguobacterium sp. N4-1P (Prokaryotes > Bacteria > Bacilli > Exiguobacterium)
Derived from the reference map by orthology, which does not show that the pathway is active here.
Only part of this genome's gene assignments is listed here.
Class: Metabolism > Glycan biosynthesis and metabolism

[UDP-GalNAcA biosynthesis, UDP-GlcNAc => UDP-GalNAcA (module M01036, partly present)]
(1) UDP-N-acetyl-alpha-D-glucosamine => UDP-N-acetyl-2-amino-2-deoxy-D-glucuronate. UDP-N-acetyl-alpha-D-glucosamine + 2 NAD+ + H2O <=> UDP-N-acetyl-2-amino-2-deoxy-D-glucuronate + 2 NADH + 2 H+ (R00421, EC 1.1.1.136). Catalysed by UDP-N-acetyl-D-glucosamine/UDP-N-acetyl-D-galactosamine dehydrogenase: A0126_12605.
(2) UDP-N-acetyl-2-amino-2-deoxy-D-glucuronate <=> UDP-N-acetyl-D-galactosaminuronic acid. Reaction R08706.
(3) From the substrate of step 1: UDP-N-acetyl-alpha-D-glucosamine => UDP-N-acetyl-D-galactosamine. Reaction R00418.
(4) UDP-N-acetyl-D-galactosamine => UDP-N-acetyl-D-galactosaminuronic acid. UDP-N-acetyl-D-galactosamine + 2 NAD+ + H2O <=> UDP-N-acetyl-D-galactosaminuronic acid + 2 NADH + 2 H+ (R06894, EC 1.1.1.-). Catalysed by UDP-N-acetyl-D-glucosamine/UDP-N-acetyl-D-galactosamine dehydrogenase: A0126_12605.

[Further reactions]
D-Glucose 1-phosphate <=> UDP-glucose. UTP + D-Glucose 1-phosphate <=> Diphosphate + UDP-glucose (R00289, EC 2.7.7.9). Catalysed by UTP--glucose-1-phosphate uridylyltransferase: galU (A0126_12695), galU (A0126_12865).
N-Acetyl-alpha-D-glucosamine 1-phosphate => UDP-N-acetyl-alpha-D-glucosamine. UTP + N-Acetyl-alpha-D-glucosamine 1-phosphate <=> Diphosphate + UDP-N-acetyl-alpha-D-glucosamine (R00416, EC 2.7.7.23). Catalysed by bifunctional UDP-N-acetylglucosamine pyrophosphorylase / glucosamine-1-phosphate N-acetyltransferase: glmU (A0126_00235), glmU (A0126_15795).
